Unassigned in an organism that the file does not name
Subsystem of test_dfba_model (Halo-GEM), a genome-scale metabolic model of an organism that the file does not name. It holds 29 reactions and 23 genes.

- Choline + Nicotinamide adenine dinucleotide + 8.69731e-05 prot_TD01GL002123 => Betaine aldehyde + Nicotinamide adenine dinucleotide - reduced + H+ in the cytosol. Choline dehydrogenase (No1) (EC 1.1.1.-, 1.1.1.1), encoded by TD01GL002123.
- Betaine aldehyde + H2O + Nicotinamide adenine dinucleotide phosphate + 0.281304 prot_TD01GL002122 => Glycine betaine + Nicotinamide adenine dinucleotide phosphate - reduced + 2 H+ in the cytosol. Betaine-aldehyde dehydrogenase (No1) (EC 1.2.1.8), encoded by TD01GL002122.
- Betaine aldehyde + H2O + Nicotinamide adenine dinucleotide => pmet_BADH-RXN in the cytosol. Betaine-aldehyde dehydrogenase (arm), no gene assigned.
- pmet_BADH-RXN + 0.000271167 prot_TD01GL002122 => Glycine betaine + Nicotinamide adenine dinucleotide - reduced + 2 H+ in the cytosol. Betaine-aldehyde dehydrogenase (No1) (EC 1.2.1.8), encoded by TD01GL002122.
- pmet_BADH-RXN + 1.73005e-06 prot_TD01GL003288 => Glycine betaine + Nicotinamide adenine dinucleotide - reduced + 2 H+ in the cytosol. Betaine-aldehyde dehydrogenase (No2) (EC 1.2.1.8), encoded by TD01GL003288.
- CO2 + H2O + 1.67737e-09 prot_TD01GL001862 => Bicarbonate + H+ in the cytosol. HCO3 equilibration reaction (No1) (EC 4.2.1.1), encoded by TD01GL001862.
- Bicarbonate + H+ + 1.33471e-08 prot_TD01GL001862 => CO2 + H2O in the cytosol. HCO3 equilibration reaction (reversible) (No1) (EC 4.2.1.1), encoded by TD01GL001862.
- Reduced thioredoxin + Fused thiol:disulfide interchange protein (oxidized) => Oxidized thioredoxin + Fused thiol:disulfide interchange protein (reduced) in the cytosol. DsbD reductase, encoded by TD01GL001243 and TD01GL002041.
- Hydrogen peroxide + Reduced thioredoxin => pmet_RXN0-267 in the cytosol. Hydrogen peroxide reductase (thioredoxin) (arm), no gene assigned.
- pmet_RXN0-267 + 0.0125358 prot_TD01GL002792 => 2 H2O + Oxidized thioredoxin in the cytosol. Hydrogen peroxide reductase (thioredoxin) (No1) (EC 1.11.1.16), encoded by TD01GL002792.
- pmet_RXN0-267 + 4.82018e-06 prot_TD01GL001243 + 6.26184e-05 prot_TD01GL003088 => 2 H2O + Oxidized thioredoxin in the cytosol. Hydrogen peroxide reductase (thioredoxin) (No2) (EC 1.11.1.16), encoded by TD01GL001243 and TD01GL003088.
- 2 Hydrogen peroxide => pmet_CATAL-RXN in the cytosol. Catalase (arm), no gene assigned.
- pmet_CATAL-RXN + 2.10596e-07 prot_TD01GL001045 => 2 H2O + O2 in the cytosol. Catalase (No1) (EC 1.11.1.21, 1.11.1.6), encoded by TD01GL001045.
- pmet_CATAL-RXN + 9.45898e-05 prot_TD01GL003441 => 2 H2O + O2 in the cytosol. Catalase (No2) (EC 1.11.1.21, 1.11.1.6), encoded by TD01GL003441.
- 2 H+ + 2 Superoxide anion + 0.000458799 prot_TD01GL002253 => Hydrogen peroxide + O2 in the cytosol. Superoxide dismutase (No1) (EC 1.15.1.1), encoded by TD01GL002253.
- 2 H+ + 2 Superoxide anion + 8.21502e-08 prot_TD01GL000604 => Hydrogen peroxide + O2 in the periplasm. Superoxide dismutase (No1) (EC 1.15.1.1), encoded by TD01GL000604.
- Hydrogen cyanide + Thiosulfate => pmet_THIOSULFATE-SULFURTRANSFERASE-RXN in the cytosol. Cyanide sulfurtransferase (arm), no gene assigned.
- pmet_THIOSULFATE-SULFURTRANSFERASE-RXN + 5.28484e-07 prot_TD01GL002385 => Sulfite + Thiocyanate + H+ in the cytosol. Cyanide sulfurtransferase (No1) (EC 2.8.1.1), encoded by TD01GL002385.
- pmet_THIOSULFATE-SULFURTRANSFERASE-RXN + 1.9072e-08 prot_TD01GL000031 => Sulfite + Thiocyanate + H+ in the cytosol. Cyanide sulfurtransferase (No2) (EC 2.8.1.1), encoded by TD01GL000031.
- 2 Reduced glutathione + Glutaredoxin (oxidized) => pmet_GRXR in the cytosol. Glutaredoxin reductase (arm), no gene assigned.
- pmet_GRXR + 0.00109286 prot_TD01GL001908 => Oxidized glutathione + Glutaredoxin (reduced) in the cytosol. Glutaredoxin reductase (No1) (EC 1.8.4.2), encoded by TD01GL001908.
- pmet_GRXR + 0.00326283 prot_TD01GL001265 => Oxidized glutathione + Glutaredoxin (reduced) in the cytosol. Glutaredoxin reductase (No2) (EC 1.8.4.2), encoded by TD01GL001265.
- ATP + H2O + Selenide + 0.00018411 prot_TD01GL003193 => AMP + Phosphate + Selenophosphate in the cytosol. Selenophosphate synthase (No1) (EC 2.7.9.3), encoded by TD01GL003193.
- 2 Reduced glutathione + Protein disulfide isomerase II (oxidized) => Oxidized glutathione + Protein disulfide isomerase II (reduced) in the periplasm. DsbC:glutathione thiotransferase, encoded by TD01GL000468.
- 2 Reduced glutathione + Periplasmic disulfide isomerase/thiol-disulphide oxidase (oxidized) => Oxidized glutathione + Periplasmic disulfide isomerase/thiol-disulphide oxidase (reduced) in the periplasm. DsbG:glutathione thiotransferase, encoded by TD01GL002578.
- 2 Reduced glutathione + Hydrogen peroxide + 6.1313e-06 prot_TD01GL002792 => 2 H2O + Oxidized glutathione in the cytosol. Glutathione peridoxase (No1) (EC 1.11.1.9), encoded by TD01GL002792.
- Menaquinone 8 [cytosol] + Periplasmic protein disulfide isomerase I (reduced) [periplasm] => Menaquinol 8 [cytosol] + Periplasmic protein disulfide isomerase I (oxidized) [periplasm]. DsbA protein reoxidation reaction (anaerobic), encoded by TD01GL002555 and TD01GL003696.
- Ubiquinone-8 [cytosol] + Periplasmic protein disulfide isomerase I (reduced) [periplasm] => Ubiquinol-8 [cytosol] + Periplasmic protein disulfide isomerase I (oxidized) [periplasm]. DsbA protein reoxidation reaction (aerobic), encoded by TD01GL002555 and TD01GL003696.
- Hydrogen peroxide + Nicotinamide adenine dinucleotide - reduced + H+ + 8.78843e-07 prot_TD01GL001193 + 7.9922e-05 prot_TD01GL001194 => 2 H2O + Nicotinamide adenine dinucleotide in the cytosol. NADH peroxidase (No1) (EC 1.11.1.1), encoded by TD01GL001193 and TD01GL001194.